Pathway: Pyrimidine metabolism - Chlamydia trachomatis L2b/795
KEGG pathway ctlb00240
Organism: Chlamydia trachomatis L2b/795 (Prokaryotes > Bacteria > Chlamydiota > Chlamydia)
The steps and any description are KEGG's general ones. This genome's genes are matched to them by orthology.
Class: Metabolism > Nucleotide metabolism

[Pyrimidine ribonucleotide biosynthesis, UMP => UDP/UTP,CDP/CTP (module M00052, complete in this genome)]
(1) UMP <=> UDP. ATP + UMP <=> ADP + UDP (R00158, EC 2.7.4.22). Catalysed by uridylate kinase: L2B795_00716.
(2) UDP <=> UTP. ATP + UDP <=> ADP + UTP (R00156, EC 2.7.4.6). Catalysed by nucleoside-diphosphate kinase: L2B795_00526.
(3) UTP => CTP. ATP + UTP + Ammonia <=> ADP + Orthophosphate + CTP (R00571, EC 6.3.4.2). Catalysed by CTP synthase: L2B795_00185. Alternatively: ATP + UTP + L-Glutamine + H2O <=> ADP + Orthophosphate + CTP + L-Glutamate (R00573, EC 6.3.4.2). Catalysed by CTP synthase: L2B795_00185.
(4) CTP <=> CDP. ATP + CDP <=> ADP + CTP (R00570, EC 2.7.4.6). Catalysed by nucleoside-diphosphate kinase: L2B795_00526.

[Deoxyribonucleotide biosynthesis, ADP/GDP/CDP/UDP => dATP/dGTP/dCTP/dUTP (module M00053, complete in this genome)]
(1) ADP => dADP. dADP + Thioredoxin disulfide + H2O <=> Thioredoxin + ADP (R02017, EC 1.17.4.1). Catalysed by ribonucleoside-diphosphate reductase alpha chain: L2B795_00880; ribonucleoside-diphosphate reductase beta chain: L2B795_00881.
(2) dADP => dATP. ATP + dADP <=> ADP + dATP (R01137, EC 2.7.4.6). Catalysed by nucleoside-diphosphate kinase: L2B795_00526.
(3) New starting compound: GDP => dGDP. dGDP + Thioredoxin disulfide + H2O <=> GDP + Thioredoxin (R02019, EC 1.17.4.1). Catalysed by ribonucleoside-diphosphate reductase alpha chain: L2B795_00880; ribonucleoside-diphosphate reductase beta chain: L2B795_00881.
(4) dGDP => dGTP. ATP + dGDP <=> ADP + dGTP (R01857, EC 2.7.4.6). Catalysed by nucleoside-diphosphate kinase: L2B795_00526.
(5) New starting compound: CDP => dCDP. dCDP + Thioredoxin disulfide + H2O <=> Thioredoxin + CDP (R02024, EC 1.17.4.1). Catalysed by ribonucleoside-diphosphate reductase alpha chain: L2B795_00880; ribonucleoside-diphosphate reductase beta chain: L2B795_00881.
(6) dCDP <=> dCTP. ATP + dCDP <=> ADP + dCTP (R02326, EC 2.7.4.6). Catalysed by nucleoside-diphosphate kinase: L2B795_00526.
(7) New starting compound: UDP => dUDP. dUDP + Thioredoxin disulfide + H2O <=> Thioredoxin + UDP (R02018, EC 1.17.4.1). Catalysed by ribonucleoside-diphosphate reductase alpha chain: L2B795_00880; ribonucleoside-diphosphate reductase beta chain: L2B795_00881.
(8) dUDP <=> dUTP. ATP + dUDP <=> ADP + dUTP (R02331, EC 2.7.4.6). Catalysed by nucleoside-diphosphate kinase: L2B795_00526.

[Pyrimidine deoxyribonucleotide biosynthesis, UDP => dTTP (module M00938, partly present)]
(1) UDP => dUDP. Reaction R02018 (L2B795_00880, L2B795_00881), as in step 7 of module M00053.
(2) dUDP <=> dUTP. Reaction R02331 (L2B795_00526), as in step 8 of module M00053.
(3) dUTP => dUMP. dUTP + H2O <=> dUMP + Diphosphate (R02100, EC 3.6.1.23). Catalysed by dUTP diphosphatase: L2B795_00298.
(4) dUMP => dTMP. Reaction R02101 or R06613. No gene is listed for this step.
(5) dTMP => dTDP. ATP + dTMP <=> ADP + dTDP (R02094, EC 2.7.4.9). Catalysed by dTMP kinase: L2B795_00190.
(6) dTDP <=> dTTP. ATP + dTDP <=> ADP + dTTP (R02093, EC 2.7.4.6). Catalysed by nucleoside-diphosphate kinase: L2B795_00526.

[Further reactions]
UMP => Uridine. UMP + H2O <=> Uridine + Orthophosphate (R00963, EC 3.1.3.5). Catalysed by 5'/3'-nucleotidase: L2B795_00222.
dUMP => dUDP. ATP + dUMP <=> ADP + dUDP (R02098, EC 2.7.4.9). Catalysed by dTMP kinase: L2B795_00190.
dUMP => Deoxyuridine. dUMP + H2O <=> Deoxyuridine + Orthophosphate (R02102, EC 3.1.3.5). Catalysed by 5'/3'-nucleotidase: L2B795_00222.
dTMP => Thymidine. dTMP + H2O <=> Thymidine + Orthophosphate (R01569, EC 3.1.3.5). Catalysed by 5'/3'-nucleotidase: L2B795_00222.
dTTP => dTMP. dTTP + H2O <=> dTMP + Diphosphate (R11323, EC 3.6.1.-). Catalysed by nucleoside triphosphate pyrophosphatase: L2B795_00361.
UTP => UMP. UTP + H2O <=> UMP + Diphosphate (R00662, EC 3.6.1.-). Catalysed by nucleoside triphosphate pyrophosphatase: L2B795_00361.
CTP => CMP. CTP + H2O <=> CMP + Diphosphate (R00515, EC 3.6.1.-). Catalysed by nucleoside triphosphate pyrophosphatase: L2B795_00361.
CMP => Cytidine. CMP + H2O <=> Cytidine + Orthophosphate (R00511, EC 3.1.3.5). Catalysed by 5'/3'-nucleotidase: L2B795_00222.
CMP <=> CDP. ATP + CMP <=> ADP + CDP (R00512, EC 2.7.4.25). Catalysed by CMP/dCMP kinase: L2B795_00472.
dCMP => Deoxycytidine. dCMP + H2O <=> Deoxycytidine + Orthophosphate (R01664, EC 3.1.3.5). Catalysed by 5'/3'-nucleotidase: L2B795_00222.
dCMP <=> dCDP. ATP + dCMP <=> ADP + dCDP (R01665, EC 2.7.4.25). Catalysed by CMP/dCMP kinase: L2B795_00472.
2'-Deoxy-5-hydroxymethylcytidine-5'-diphosphate => 2'-Deoxy-5-hydroxymethylcytidine-5'-triphosphate. 2'-Deoxy-5-hydroxymethylcytidine-5'-diphosphate + ATP <=> 2'-Deoxy-5-hydroxymethylcytidine-5'-triphosphate + ADP (R00139, EC 2.7.4.6). Catalysed by nucleoside-diphosphate kinase: L2B795_00526.
dCTP => dUTP. dCTP + H2O <=> dUTP + Ammonia (R02325, EC 3.5.4.13). Catalysed by dCTP deaminase: L2B795_00041.
3'-UMP => Uridine. 3'-UMP + H2O <=> Uridine + Orthophosphate (R01877, EC 3.1.3.6). Catalysed by 5'/3'-nucleotidase: L2B795_00222.
3'-CMP => Cytidine. 3'-CMP + H2O <=> Cytidine + Orthophosphate (R02370, EC 3.1.3.6). Catalysed by 5'/3'-nucleotidase: L2B795_00222.

[Modules complete in this genome]
Pyrimidine ribonucleotide biosynthesis, UMP => UDP/UTP,CDP/CTP (M00052)
Deoxyribonucleotide biosynthesis, ADP/GDP/CDP/UDP => dATP/dGTP/dCTP/dUTP (M00053)
